AGORA2 Streptococcus mutans TCI 92: Terpenoid backbone biosynthesis
Organism: Streptococcus mutans TCI 92
6 reactions and 3 genes.

- 4-(cytidine 5-diphospho)-2-C-methyl-D-erythritol + ATP → 2-phospho-4-(cytidine 5-diphospho)-2-C-methyl-D-erythritol + ADP + proton in the cytosol. 4-(cytidine 5-diphospho)-2-C-methyl-D-erythritol kinase (EC 2.7.1.148), encoded by K5K_RS0109030.
- Farnesyl diphosphate + 3 Isopentenyl diphosphate → all-trans-Hexaprenyl diphosphate + 3 Diphosphate in the cytosol. Hexaprenyl-pyrophosphate-synthase (EC 2.5.1.83), no gene assigned.
- all-trans-Hexaprenyl diphosphate + Isopentenyl diphosphate → all-trans-Heptaprenyl diphosphate + Diphosphate in the cytosol. trans-hexaprenyltranstransferase (EC 2.5.1.30), no gene assigned.
- all-trans-Heptaprenyl diphosphate + Isopentenyl diphosphate → all-trans-Octaprenyl diphosphate + Diphosphate in the cytosol. all-trans-Heptaprenyltransferase (EC 2.5.1.90), no gene assigned.
- Dimethylallyl diphosphate + Leachianone G ⇌ Diphosphate + Sophoraflavanone G in the cytosol. dimethylallyl-diphosphate:leachianone-G 2-dimethylallyltransferase, encoded by K5K_RS0106660.
- Water + O2 + Prenyl-L-cysteine → L-cysteine + Hydrogen peroxide + Prenal in the cytosol. S-prenyl-L-cysteine:oxygen oxidoreductase, encoded by WP_002262768.1.

Genes: K5K_RS0109030, K5K_RS0106660, WP_002262768.1